Pathway: Exopolysaccharide biosynthesis - Salmonella enterica subsp. enterica serovar Choleraesuis
KEGG pathway sec00543
Organism: Salmonella enterica subsp. enterica serovar Choleraesuis (Prokaryotes > Bacteria > Enterobacteria > Salmonella)
Derived from the reference map by orthology, which does not show that the pathway is active here.
Class: Metabolism > Glycan biosynthesis and metabolism

Genes
* cysE (SCH_3622): serine acetyltransferase [K00640; EC 2.3.1.30]
* wecA (SCH_3823): Undecaprenyl-phosphate alpha-N-acetylglucosaminyl [K02851; EC 2.7.8.33, 2.7.8.35]
* wecG (SCH_3834): putative UDP-N-acetyl-D-mannosaminuronic acid transferase [K02852; EC 2.4.1.180]
* wcaI (SCH_2107): putative colanic acid biosynthesis glycosyltransferase WcaI [K03208]
* wcaJ (SCH_2104): putative UDP-glucose lipid carrier transferase/glucose-1-phosphate transferase in colanic acid gene cluster [K03606; EC 2.7.8.31]
* wcaF (SCH_2111): putative colanic acid biosynthesis acetyltransferase WcaF [K03818; EC 2.3.1.-]
* wcaB (SCH_2115): putative colanic acid biosynthesis acetyltransferase WcaB [K03819; EC 2.3.1.-]
* SCH_3832: putative inner membrane protein [K12582; EC 2.4.1.325]
* wcaE (SCH_2112): putative colanic acid biosynthesis glycosyltransferase WcaE [K13683; EC 2.4.-.-]
* wcaC (SCH_2114): putative colanic acid biosynthesis glycosyltransferase WcaC [K13684; EC 2.4.-.-]
* wcaL (SCH_2101): colanic acid/amylovoran/stewartan biosynthesis glycosyltransferase WcaL/AmsK/CpsK [K16703; EC 2.4.-.-]
* wcaK (SCH_2102): colanic acid/amylovoran biosynthesis protein WcaK/AmsJ [K16710]
* wcaA (SCH_2116): putative colanic acid biosynthesis glycosyltransferase WcaA [K25875]
